De Novo Triacylglycerol Biosynthesis TG(18:0/20:3(8Z,11Z,14Z)/22:0) (SMP0090030, PW091050)

Organism: Rattus norvegicus
Category: Metabolic

Reactions:
1. NADH + Dihydroxyacetone phosphate + Hydrogen Ion => NAD + Glycerol 3-phosphate; catalysed by Glycerol-3-phosphate dehydrogenase [NAD(+)], cytoplasmic (Gpd1l)
2. Stearoyl-CoA + Glycerol 3-phosphate => Coenzyme A + LPA(18:0/0:0); catalysed by Glycerol-3-phosphate acyltransferase 2, mitochondrial (Gpat2)
3. Transport: LPA(18:0/0:0) [Mitochondrial Outer Membrane] => LPA(18:0/0:0) [Endoplasmic Reticulum Membrane]
4. LPA(18:0/0:0) + Dihomo-gamma-Linolenoyl-CoA => Coenzyme A + PA(18:0/20:3(8Z,11Z,14Z)); catalysed by 1-acylglycerol-3-phosphate O-acyltransferase 1
5. Water + PA(18:0/20:3(8Z,11Z,14Z)) => DG(18:0/20:3(8Z,11Z,14Z)/0:0) + Phosphate; catalysed by Lipin 2
6. DG(18:0/20:3(8Z,11Z,14Z)/0:0) + Docosanoyl-CoA => Coenzyme A + TG(18:0/20:3(8Z,11Z,14Z)/22:0); catalysed by Diacylglycerol O-acyltransferase (Dgat1)

Linked pathways:
Glycolysis via Dihydroxyacetone phosphate

Proteins:
Glycerol-3-phosphate dehydrogenase [NAD(+)] (Gpd1l, D3ZAP9); Glycerol-3-phosphate acyltransferase 2, mitochondrial (Gpat2, D3ZI76); 1-acylglycerol-3-phosphate O-acyltransferase 1; Lipin 2; Diacylglycerol O-acyltransferase 1 (Dgat1, Q9ERM3)

Metabolites:
Coenzyme A; DG(18:0/20:3(8Z,11Z,14Z)/0:0); Dihomo-gamma-Linolenoyl-CoA; Dihydroxyacetone phosphate; Docosanoyl-CoA; Glycerol 3-phosphate; Hydrogen Ion; LPA(18:0/0:0); NAD; NADH; PA(18:0/20:3(8Z,11Z,14Z)); Phosphate; Stearoyl-CoA; TG(18:0/20:3(8Z,11Z,14Z)/22:0); Water

Summary:
A triglyceride (TG, triacylglycerol, TAG, or triacylglyceride) is an ester derived from glycerol and three fatty acids. Triglycerides are the main constituents of body fat in humans and other animals, as well as vegetable fat. They are also present in the blood to enable the bidirectional transference of adipose fat and blood glucose from the liver, and are a major component of human skin oils (Wikipedia). De novo biosynthesis of triglycerides is also known as the phosphatidic acid pathway, and it is mainly associated with the liver and adipose tissue. All membrane-localized enzymes are coloured dark green in the image. First, dihydroxyacetone phosphate (or glycerone phosphate) from glycolysis is used by the cytosolic enzyme glycerol-3-phosphate dehydrogenase [NAD(+)] to synthesize sn-glycerol 3-phosphate. Second, the mitochondrial outer membrane enzyme glycerol-3-phosphate acyltransferase esterifies an acyl-group to the sn-1 position of sn-glycerol 3-phosphate to form 1-acyl-sn-glycerol 3-phosphate (lysophosphatidic acid or LPA). The next three steps are localized to the endoplasmic reticulum membrane. The enzyme 1-acyl-sn-glycerol-3-phosphate acyltransferase converts LPA into phosphatidic acid (1,2-diacyl-sn-glycerol 3-phosphate) by esterifying an acyl-group to the sn-2 position of the glycerol backbone. Next, magnesium-dependent phosphatidate phosphatase catalyzes the conversion of phosphatidic acid into diacylglycerol. Last, the enzyme diacylglycerol O-acyltransferase synthesizes triacylglycerol from diacylglycerol and a fatty acyl-CoA.